One subsystem of Gut microbiome atlas model msp_0674, a genome-scale metabolic model of [Eubacterium] sp. 2789STDY5834909 (metagenomic species pangenome msp_0674): 4 reactions.
The model file names no subsystems; reactions are grouped by the subsystem or pathway that their identifiers have in BiGG, VMH, KEGG or MetaCyc, so a group may be only a fragment of its pathway.

- 4-Carboxy-4-hydroxy-2-oxoadipate → Pyruvate + Oxaloacetate in the cytosol. 4-Hydroxy-4-carboxymethyl-2-oxoglutarate pyruvate-lyase (EC 4.1.3.17), no gene assigned.
- 2 Pyruvate → Parapyruvate in the cytosol. 4-Hydroxy-4-methyl-2-oxoglutarate pyruvate-lyase (EC 4.1.3.17), no gene assigned.
- H+ + Glutaconyl-1-CoA → CO2 + Crotonyl-CoA in the cytosol. Glutaconyl-1-CoA carboxy-lyase (EC 4.1.1.70), no gene assigned.
- H+ + 4-Carboxymuconolactone ⇌ CO2 + 3-oxoadipate-enol-lactone in the cytosol. 4-Carboxymuconolactone carboxy-lyase (EC 4.1.1.44), no gene assigned.

Subsystem: Benzoate degradation